One subsystem of AGORA2 Salmonella enterica subsp enterica serovar Typhi str P stx 12, a genome-scale metabolic model of Salmonella enterica subsp enterica serovar Typhi str P stx 12, version 2.01: 4 reactions and 7 genes.

- (R)-5-Diphosphomevalonate + ATP → ADP + CO2 + Isopentenyl diphosphate + phosphate in the cytosol. Diphosphomevalonate Decarboxylase, Cytosol, encoded by WP_000137619.1. MetaNetX MNXR68753.
- Isopentenyl diphosphate ⇌ Dimethylallyl diphosphate in the cytosol. Isopentenyl-Diphosphate D-Isomerase (EC 5.3.3.2), encoded by STBHUCCB_RS14980 or WP_000133998.1. Rhea 23287; KEGG R01123; MetaNetX MNXR100796.
- Farnesyl diphosphate ⇌ alpha-Farnesene + Diphosphate in the cytosol. (2E,6E)-farnesyl-diphosphate diphosphate-lyase(alpha-farnesene-forming), encoded by WP_000918475.1 or STBHUCCB_RS02440.
- ATP + (R)-mevalonate → (R)-5-phosphonatomevalonate(3-) + ADP + H+ in the cytosol. Mevalonate Kinase (ATP) Cytosol, encoded by WP_001219273.1 or STBHUCCB_RS18045. MetaNetX MNXR3507.

Genes: WP_000137619.1, WP_000918475.1, STBHUCCB_RS02440, STBHUCCB_RS14980, WP_000133998.1, WP_001219273.1, STBHUCCB_RS18045

Subsystem: Squalene and cholesterol synthesis